One subsystem of Path2Models BMID000000141606, a genome-scale metabolic model of Lactobacillus delbrueckii subsp. bulgaricus (strain ATCC BAA-365): 4 reactions and 4 genes.
The model assigns no subsystems; reactions are grouped by the KEGG pathway of their KEGG reaction, so a group may be only a fragment of its pathway. Arrows are two-way because the pipeline did not curate directions.

1. Acetyl-CoA:acetyl-CoA C-acetyltransferase, EC 2.3.1.16, 2.3.1.9
   CoA + acetoacetyl-CoA(4-) <-> 2 acetyl-CoA(4-)  (intracellular)
   Genes: LBUL_0804

2. L-Glutamate:ammonia ligase (ADP-forming), EC 6.3.1.2
   H(+) + L-glutamine zwitterion + ADP + phosphate <-> NH4(+) + ATP + L-glutamate  (intracellular)
   Genes: LBUL_1368

3. ATP:(R)-glycerate 3-phosphotransferase, EC 2.7.1.31
   H(+) + 3-phospho-D-glycerate + ADP <-> D-glycerate + ATP  (intracellular)
   Genes: LBUL_0949

4. 2-Phosphoglycolate phosphohydrolase, EC 3.1.3.18
   H2O + 2-phosphonatoglycolate(3-) <-> glycolate + phosphate  (intracellular)
   Genes: LBUL_1077

Subsystem: Glyoxylate and dicarboxylate metabolism